Organism: Homo sapiens
Category: Metabolite Pathway / Metabolic

Summary
A triglyceride (TG, triacylglycerol, TAG, or triacylglyceride) is an ester derived from glycerol and three fatty acids. Triglycerides are the main constituents of body fat in humans and other animals, as well as vegetable fat. They are also present in the blood to enable the bidirectional transference of adipose fat and blood glucose from the liver, and are a major component of human skin oils. (Wikipedia) De novo biosynthesis of triglycerides is also known as the phosphatidic acid pathway, and it is mainly associated with the liver and adipose tissue. All membrane-localized enzymes are coloured dark green in the image. First, dihydroxyacetone phosphate (or glycerone phosphate) from glycolysis is used by the cytosolic enzyme glycerol-3-phosphate dehydrogenase [NAD(+)] to synthesize sn-glycerol 3-phosphate. Second, the mitochondrial outer membrane enzyme glycerol-3-phosphate acyltransferase esterifies an acyl-group to the sn-1 position of sn-glycerol 3-phosphate to form 1-acyl-sn-glycerol 3-phosphate (lysophosphatidic acid or LPA). The next three steps are localized to the endoplasmic reticulum membrane. The enzyme 1-acyl-sn-glycerol-3-phosphate acyltransferase converts LPA into phosphatidic acid (1,2-diacyl-sn-glycerol 3-phosphate) by esterifying an acyl-group to the sn-2 position of the glycerol backbone. Next, magnesium-dependent phosphatidate phosphatase catalyzes the conversion of phosphatidic acid into diacylglycerol. Last, the enzyme diacylglycerol O-acyltransferase synthesizes triacylglycerol from diacylglycerol and a fatty acyl-CoA.

Proteins
Glycerol-3-phosphate acyltransferase 1, mitochondrial (GPAM, Q9HCL2); Glycerol-3-phosphate dehydrogenase [NAD(+)], cytoplasmic (GPD1, P21695); 1-acyl-sn-glycerol-3-phosphate acyltransferase alpha (AGPAT1, Q99943); Diacylglycerol O-acyltransferase 1 (DGAT1, O75907); Phosphatidate phosphatase LPIN1 (LPIN1, Q14693)

Metabolites
Arachidonyl-CoA; Coenzyme A; DG(20:4(8Z,11Z,14Z,17Z)/20:4(5Z,8Z,11Z,14Z)/0:0); Dihydroxyacetone phosphate; Eicosatetraenoyl-CoA; Glycerol 3-phosphate; Hydrogen Ion; LPA(20:4(8Z,11Z,14Z,17Z)/0:0); NAD; NADH; PA(20:4(8Z,11Z,14Z,17Z)/20:4(5Z,8Z,11Z,14Z)); Phosphate; TG(20:4(8Z,11Z,14Z,17Z)/20:4(5Z,8Z,11Z,14Z)/20:4(8Z,11Z,14Z,17Z)); Water

Steps
1. NADH + Dihydroxyacetone phosphate + Hydrogen Ion => NAD + Glycerol 3-phosphate; catalyst: Glycerol-3-phosphate dehydrogenase [NAD(+)], cytoplasmic (GPD1)
2. Eicosatetraenoyl-CoA + Glycerol 3-phosphate => Coenzyme A + LPA(20:4(8Z,11Z,14Z,17Z)/0:0); catalyst: Glycerol-3-phosphate acyltransferase 1, mitochondrial (GPAM)
3. Arachidonyl-CoA + LPA(20:4(8Z,11Z,14Z,17Z)/0:0) => Coenzyme A + PA(20:4(8Z,11Z,14Z,17Z)/20:4(5Z,8Z,11Z,14Z)); catalyst: 1-acyl-sn-glycerol-3-phosphate acyltransferase alpha (AGPAT1)
4. Water + PA(20:4(8Z,11Z,14Z,17Z)/20:4(5Z,8Z,11Z,14Z)) => DG(20:4(8Z,11Z,14Z,17Z)/20:4(5Z,8Z,11Z,14Z)/0:0) + Phosphate; catalyst: Phosphatidate phosphatase LPIN1 (LPIN1)
5. DG(20:4(8Z,11Z,14Z,17Z)/20:4(5Z,8Z,11Z,14Z)/0:0) + Eicosatetraenoyl-CoA => Coenzyme A + TG(20:4(8Z,11Z,14Z,17Z)/20:4(5Z,8Z,11Z,14Z)/20:4(8Z,11Z,14Z,17Z)); catalyst: Diacylglycerol O-acyltransferase 1 (DGAT1)

Linked pathways
Glycolysis via Dihydroxyacetone phosphate

References
PMID 18238778, PMID 21873652, PMID 16214399, PMID 8944226, PMID 24549054, PMID 7772607, PMID 14702039, PMID 17974005

Pathway: De Novo Triacylglycerol Biosynthesis TG(20:4(8Z,11Z,14Z,17Z)/20:4(5Z,8Z,11Z,14Z)/20:4(8Z,11Z,14Z,17Z)) (SMP0025971, PW026846)